Glycine, serine, alanine, and threonine metabolism in Salmonella enterica subsp enterica serovar Mississippi str 2010K 1406
Subsystem of AGORA2 Salmonella enterica subsp enterica serovar Mississippi str 2010K 1406, a genome-scale metabolic model of Salmonella enterica subsp enterica serovar Mississippi str 2010K 1406, version 2.01. It holds 21 reactions and 37 genes.

1. aspartate kinase, irreversible
   L-aspartate + ATP -> 4-Phospho-L-aspartate + ADP  (cytosol)
   Genes: 1212561.4.2644.peg or 1212561.4.3668.peg or 1212561.4.3724.peg

2. aspartate-semialdehyde dehydrogenase, EC 1.2.1.11
   L-Aspartate 4-semialdehyde + Nicotinamide adenine dinucleotide phosphate + hydrogenphosphate <-> 4-Phospho-L-aspartate + proton + Nicotinamide adenine dinucleotide phosphate - reduced  (cytosol)
   Genes: 1212561.4.1333_2.peg

3. Choline sulfate sulfohydrolase, EC 3.1.6.6
   Choline sulfate + Water -> Choline + proton + sulfate  (cytosol)
   Genes: B389_RS0113565

4. choline dehydrogenase, EC 1.1.1.-, 1.1.1.1
   Choline + Nicotinamide adenine dinucleotide -> betaine aldehyde + proton + Nicotinamide adenine dinucleotide - reduced  (cytosol)
   Genes: WP_000152557.1 or B389_RS0100070 or B389_RS0104850 or B389_RS0107545 or WP_000864929.1

5. homoserine dehydrogenase (NADH), EC 1.1.1.3
   L-homoserine + Nicotinamide adenine dinucleotide <-> L-Aspartate 4-semialdehyde + proton + Nicotinamide adenine dinucleotide - reduced  (cytosol)
   Genes: 1212561.4.2644_1.peg or 1212561.4.3724_1.peg

6. homoserine dehydrogenase (NADPH), EC 1.1.1.3
   L-homoserine + Nicotinamide adenine dinucleotide phosphate <-> L-Aspartate 4-semialdehyde + proton + Nicotinamide adenine dinucleotide phosphate - reduced  (cytosol)
   Genes: 1212561.4.2644.peg or 1212561.4.3724.peg

7. homoserine kinase, EC 2.7.1.39
   ATP + L-homoserine -> ADP + proton + O-phosphonato-L-homoserine(2-)  (cytosol)
   Genes: 1212561.4.2643_6.peg

8. Threonine Synthase, EC 4.2.3.1
   Water + O-phosphonato-L-homoserine(2-) -> hydrogenphosphate + L-threonine  (cytosol)
   Genes: 1212561.4.2642.peg

9. Threonine aldolase
   L-threonine -> Acetaldehyde + Glycine  (cytosol)
   Genes: 1212561.4.1739.peg

10. glycine-cleavage complex, EC 1.4.4.2
   Glycine + proton + Lipoylprotein -> S-Aminomethyldihydrolipoylprotein + Carbon dioxide  (cytosol)
   Genes: B389_RS0110180

11. glycine cleavage complex, EC 2.1.2.10
   S-Aminomethyldihydrolipoylprotein + 5,6,7,8-Tetrahydrofolate -> Dihydrolipolprotein + 5,10-Methylenetetrahydrofolate + Ammonium  (cytosol)
   Genes: (B389_RS0110185 and B389_RS0110190) or (WP_001028591.1 or B389_RS0102430)

12. glycine-cleavage complex, EC 1.8.1.4
   Dihydrolipolprotein + Nicotinamide adenine dinucleotide -> proton + Lipoylprotein + Nicotinamide adenine dinucleotide - reduced  (cytosol)
   Genes: (B389_RS0110185 and B389_RS0110180) or (unknown gene and B389_RS0110185 and unknown gene) or WP_000972950.1

13. Glycine Hydroxymethyltransferase, Reversible, EC 2.1.2.1
   L-serine + 5,6,7,8-Tetrahydrofolate <-> Glycine + Water + 5,10-Methylenetetrahydrofolate  (cytosol)
   Genes: 1212561.4.1418.peg

14. glycine C-acetyltransferase irreversible
   Acetyl-CoA + Glycine -> L-2-amino-3-oxobutanoic acid + Coenzyme A  (cytosol)
   Genes: 1212561.4.3819_4.peg

15. L-threonine dehydrogenase, EC 1.1.1.103
   Nicotinamide adenine dinucleotide + L-threonine -> L-2-amino-3-oxobutanoic acid + proton + Nicotinamide adenine dinucleotide - reduced  (cytosol)
   Genes: 1212561.4.3820.peg

16. L-Threonine Deaminase, EC 4.3.1.19
   L-threonine -> 2-Oxobutanoate + Ammonium  (cytosol)
   Genes: 1212561.4.3209_3.peg or 1212561.4.4283_2.peg

17. O-carbamoyl-L-serine ammonia-lyase (decarboxylating; pyruvate-forming)
   Water + proton + O-Carbamoyl-L-serine <-> Carbon dioxide + 2 Ammonium + Pyruvate  (cytosol)
   Genes: WP_001736789.1 or WP_000626385.1 or WP_000624280.1

18. 3-Phospho-D-glycerateNAD+ 2-oxidoreductase, EC 1.1.1.95
   3-Phospho-D-glycerate + Nicotinamide adenine dinucleotide <-> 3-phosphonatooxypyruvate(3-) + proton + Nicotinamide adenine dinucleotide - reduced  (cytosol)
   Genes: 1212561.4.2109.peg

19. Phosphoserine Transaminase, EC 2.6.1.52
   3-phosphonatooxypyruvate(3-) + L-glutamate -> 2-Oxoglutarate + O-Phospho-L-serine  (cytosol)
   Genes: 1212561.4.4473_2.peg

20. Phosphoserine Phosphatase (L-Serine), EC 3.1.3.3
   Water + O-Phospho-L-serine -> hydrogenphosphate + L-serine  (cytosol)
   Genes: 1212561.4.2669_4.peg or 1212561.4.2670_4.peg or 1212561.4.3067_4.peg or 1212561.4.3068_4.peg

21. d_Serine deaminase, EC 4.3.1.18
   D-serine -> Ammonium + Pyruvate  (cytosol)
   Genes: B389_RS0114020 or WP_000427984.1